One subsystem of AGORA2 Escherichia coli LT 68, a genome-scale metabolic model of Escherichia coli LT 68, version 2.01: 184 reactions and 4 genes.

1. 1-hydroxy S-ibuprofen beta-glucuronidase
   1-hydroxy S-ibuprofen-glucuronide + H2O => 1-hydroxy S-ibuprofen + D-glucuronate + H+  (cytosol)
   Genes: 670890.3.5375_56.peg

2. 1-OH-midazolam-glucuronide beta-glucuronidase
   1-OH-midazolam-glucuronide + H2O => 1-OH-midazolam + D-glucuronate  (cytosol)
   Genes: 670890.3.5375_56.peg

3. 2-hydroxy-atorvastatin-acyl-glucuronide beta-glucuronidase
   2-hydroxy-atorvastatin-acyl-glucuronide + H2O => 2-hydroxy-atorvastatin-acid / ortho-hydroxy-atorvastatin acid + D-glucuronate + H+  (cytosol)
   Genes: 670890.3.5375_56.peg

4. 2-hydroxy-atorvastatin-lactone-glucuronide beta-glucuronidase
   2-hydroxy-atorvastatin-lactone-glucuronide + H2O => 2-hydroxy-atorvastatin-lactone / ortho-hydroxy-atorvastatin lactone + D-glucuronate  (cytosol)
   Genes: 670890.3.5375_56.peg

5. 2-hydroxy-S-ibuprofen beta-glucuronidase
   2-hydroxy S-ibuprofen-glucuronide + H2O => 2-hydroxy-S-ibuprofen + D-glucuronate + H+  (cytosol)
   Genes: 670890.3.5375_56.peg

6. 2-Hydroxy Carbamazepine Glucuronide beta-glucuronidase
   2-Hydroxy Carbamazepine Glucuronide + H2O => 2-Hydroxycarbamazepine + D-glucuronate  (cytosol)
   Genes: 670890.3.5375_56.peg

7. 2-Hydroxymetronidazole Glucuronide beta-glucuronidase
   2-Hydroxymetronidazole Glucuronide + H2O => 2-Hydroxymetronidazole + D-glucuronate  (cytosol)
   Genes: 670890.3.5375_56.peg

8. 3-hydroxy S-ibuprofen beta-glucuronidase
   3-hydroxy S-ibuprofen-glucuronide + H2O => 3-hydroxy S-ibuprofen + D-glucuronate + H+  (cytosol)
   Genes: 670890.3.5375_56.peg

9. 3-Hydroxy Carbamazepine Glucuronide beta-glucuronidase
   3-Hydroxy Carbamazepine Glucuronide + H2O => 3-Hydroxycarbamazepine + D-glucuronate  (cytosol)
   Genes: 670890.3.5375_56.peg

10. 3-Hydroxydesloratadine Glucuronide beta-glucuronidase
   3-Hydroxydesloratadine Glucuronide + H2O => 3-Hydroxydesloratadine + D-glucuronate  (cytosol)
   Genes: 670890.3.5375_56.peg

11. 3-Hydroxy N-Desethylamiodarone Glucuronide (3-Hydroxy_MDEA_Glc) (M15) beta-glucuronidase
   3-Hydroxy N-Desethylamiodarone Glucuronide (3-Hydroxy_MDEA_Glc) (M15) + H2O => 3-Hydroxy N-Desethylamiodarone (3-Hydroxy_MDEA) (M8) + D-glucuronate  (cytosol)
   Genes: 670890.3.5375_56.peg

12. 3-Hydroxymorphinan O-Glucuronide beta-glucuronidase
   3-Hydroxymorphinan O-Glucuronide + H2O => 3-Hydroxymorphinan + D-glucuronate  (cytosol)
   Genes: 670890.3.5375_56.peg

13. 4-Dehydroxytempol 1-O-Glucuronide beta-glucuronidase
   4-Dehydroxytempol 1-O-Glucuronide + H2O => 4-Dehydroxytempol + D-glucuronate + H+  (cytosol)
   Genes: 670890.3.5375_56.peg

14. 4-OH-midazolam-glucuronide beta-glucuronidase
   4-OH-midazolam-glucuronide + H2O => 4-OH-midazolam + D-glucuronate  (cytosol)
   Genes: 670890.3.5375_56.peg

15. 4-Hydroxydiclofenac Glucuronide beta-glucuronidase
   4-Hydroxydiclofenac Glucuronide + H2O => 4-Hydroxydiclofenac + D-glucuronate + H+  (cytosol)
   Genes: 670890.3.5375_56.peg

16. 4-Hydroxybenzyl Ketoprofen Glucuronide beta-glucuronidase
   4-Hydroxybenzyl Ketoprofen Glucuronide + H2O => 4-Hydroxybenzyl Ketoprofen + D-glucuronate + H+  (cytosol)
   Genes: 670890.3.5375_56.peg

17. 4-Hydroxy Levamisole Glucuronide beta-glucuronidase
   4-Hydroxy Levamisole Glucuronide + H2O => 4-Hydroxy Levamisole (M1) + D-glucuronate  (cytosol)
   Genes: 670890.3.5375_56.peg

18. 4-Hydroxymethamphetamine Glucuronide beta-glucuronidase
   4-Hydroxymethamphetamine Glucuronide + H2O => 4-Hydroxymethamphetamine + D-glucuronate + H+  (cytosol)
   Genes: 670890.3.5375_56.peg

19. 4-Hydroxypropranolol Glucuronide beta-glucuronidase
   4-Hydroxypropranolol Glucuronide + H2O => 4-Hydroxypropanolol + D-glucuronate  (cytosol)
   Genes: 670890.3.5375_56.peg

20. 4-Hydroxy Triazolam Glucuronide beta-glucuronidase
   4-Hydroxy Triazolam Glucuronide + H2O => 4-Hydroxytriazolam + D-glucuronate  (cytosol)
   Genes: 670890.3.5375_56.peg

21. 4-Hydroxyvoriconazole Glucuronide beta-glucuronidase
   4-Hydroxyvoriconazole Glucuronide + H2O => 4-Hydroxyvoriconazole + D-glucuronate + H+  (cytosol)
   Genes: 670890.3.5375_56.peg

22. Dihydrouracil Dehydrogenase (NADP) (5,6-dihydro-fluorouracil)
   5,6-Dihydro-5-fluorouracil + NADP+ <=> 5-Fluorouracil + H+ + NADPH  (cytosol)
   Genes: 670890.3.3302_36.peg

23. 5-hydroxy-fluvastatin-glucuronide beta-glucuronidase
   5-hydroxy-fluvastatin-glucuronide + H2O => 5-hydroxy-fluvastatin + D-glucuronate  (cytosol)
   Genes: 670890.3.5375_56.peg

24. 5-Hydroxy-Sulfapyridine-O-Glucuronide beta-glucuronidase
   5-Hydroxy-Sulfapyridine-O-Glucuronide + H2O => 5-Hydroxy-Sulfapyridine + D-glucuronate + H+  (cytosol)
   Genes: 670890.3.5375_56.peg

25. 6-beta-OH-gliclazide-glucuronide beta-glucuronidase
   6-beta-OH-gliclazide-glucuronide + H2O => 6-beta-OH-gliclazide + D-glucuronate  (cytosol)
   Genes: 670890.3.5375_56.peg

26. 6-hydroxy-fluvastatin-glucuronide beta-glucuronidase
   6-hydroxy-fluvastatin-glucuronide + H2O => 6-hydroxy-fluvastatin + D-glucuronate  (cytosol)
   Genes: 670890.3.5375_56.peg

27. 7-beta-OH-gliclazide beta-glucuronidase
   7-beta-OH-gliclazide-glucuronide + H2O => 7-beta-OH-gliclazide + D-glucuronate  (cytosol)
   Genes: 670890.3.5375_56.peg

28. 7-hydroxy-Efavirenz Glucuronide beta-glucuronidase
   7-hydroxy-Efavirenz Glucuronide + H2O => 7-hydroxy-Efavirenz + D-glucuronate + H+  (cytosol)
   Genes: 670890.3.5375_56.peg

29. 8 14-Dihydroxyefavirenz Glucuronide beta-glucuronidase
   8,14-Dihydroxyefavirenz Glucuronide + H2O => 8,14-Dihydroxyefavirenz + D-glucuronate + H+  (cytosol)
   Genes: 670890.3.5375_56.peg

30. 8-hydroxy-Efavirenz Glucuronide beta-glucuronidase
   8-hydroxy-Efavirenz Glucuronide + H2O => 8-hydroxy-Efavirenz + D-glucuronate + H+  (cytosol)
   Genes: 670890.3.5375_56.peg

31. 5-aminosalicylic acid acetylation
   5-Aminosalicylic Acid (Mesalamine) + Acetyl-CoA => N-Acetyl-5-Aminosalicylic Acid + CoA  (cytosol)
   Genes: 670890.3.5173_48.peg

32. Acetaminophen glucuronide beta-glucuronidase
   Acetaminophen glucuronide + H2O => acetaminophen/ paracetamol + D-glucuronate  (cytosol)
   Genes: 670890.3.5375_56.peg

33. Acetaminophen Glucuronide beta-glucuronidase
   Acetaminophen Glucuronide + H2O => acetaminophen/ paracetamol + D-glucuronate  (cytosol)
   Genes: 670890.3.5375_56.peg

34. Acetyl 4-Aminobenzoylglycine Glucuronide beta-glucuronidase
   Acetyl 4-Aminobenzoylglycine Glucuronide + H2O => Acetyl 4-Aminobenzoylglycine + D-glucuronate  (cytosol)
   Genes: 670890.3.5375_56.peg

35. Glycerone Phosphate Phosphohydrolase (Fostamatinib), periplasmatic
   O2 [periplasm] + R788 (Fostamatinib) [periplasm] => CO2 [periplasm] + H+ [cytosol] + phosphate [cytosol] + R406 [periplasm]

36. 4-Hydroxyalprazolam Glucuronide beta-glucuronidase
   4-Hydroxyalprazolam Glucuronide + H2O => 4-Hydroxyalprazolam + D-glucuronate  (cytosol)
   Genes: 670890.3.5375_56.peg

37. Alpha-Hydroxyalprazolam Glucuronide beta-glucuronidase
   Alpha-Hydroxyalprazolam Glucuronide + H2O => Alpha-Hydroxyalprazolam + D-glucuronate  (cytosol)
   Genes: 670890.3.5375_56.peg

38. Desmethylalfentanil Glucuronide (AM14 Glucuronide) beta-glucuronidase
   Desmethylalfentanil Glucuronide (AM14 Glucuronide) + H2O => Desmethylalfentanil (AM14) + D-glucuronate + H+  (cytosol)
   Genes: 670890.3.5375_56.peg

39. AM1c-glucuronide (cyclosporine) beta-glucuronidase
   AM1c-glucuronide (cyclosporine) + H2O => AM1c (cyclosporine) + D-glucuronate  (cytosol)
   Genes: 670890.3.5375_56.peg

40. N-(4-Hydroxyphenyl)Propanamide Glucuronide (AM5 Glucuronide) beta-glucuronidase
   N-(4-Hydroxyphenyl)Propanamide Glucuronide (AM5 Glucuronide) + H2O => N-(4-Hydroxyphenyl)Propanamide (AM5) + D-glucuronate + H+  (cytosol)
   Genes: 670890.3.5375_56.peg

41. Desmethylnoralfentanil Glucuronide (AM6 Glucuronide) beta-glucuronidase
   Desmethylnoralfentanil Glucuronide (AM6 Glucuronide) + H2O => Desmethylnoralfentanil (AM6) + D-glucuronate + H+  (cytosol)
   Genes: 670890.3.5375_56.peg

42. Carboxylamiodarone Glucuronide (M19) beta-glucuronidase
   Carboxylamiodarone Glucuronide (M19) + H2O => Carboxylamiodarone (M12) + D-glucuronate + H+  (cytosol)
   Genes: 670890.3.5375_56.peg

43. Amiodarone Glucuronide (M16) beta-glucuronidase
   Amiodarone Glucuronide (M16) + H2O => Amiodarone + D-glucuronate + H+  (cytosol)
   Genes: 670890.3.5375_56.peg

44. Amantadine M6 Glucuronide beta-glucuronidase
   Amantadine M6 Glucuronide + H2O => Oxidation Product Of M3 M6 + D-glucuronate  (cytosol)
   Genes: 670890.3.5375_56.peg

45. 4-Aminobenzoylglycine Glucuronide beta-glucuronidase
   4-Aminobenzoylglycine Glucuronide + H2O => 4-Aminobenzoylglycine + D-glucuronate  (cytosol)
   Genes: 670890.3.5375_56.peg

46. atorvastatin-acyl-glucuronide / G2 beta-glucuronidase
   atorvastatin-acyl-glucuronide / G2 => atorvastatin-lactone + D-glucuronate  (cytosol)
   Genes: 670890.3.5375_56.peg

47. atorvastatin-ether-glucuronide -G1 beta-glucuronidase
   atorvastatin-ether-glucuronide -G1 + 2 H2O => atorvastatin-acid + 2 D-glucuronate  (cytosol)
   Genes: 670890.3.5375_56.peg

48. atorvastatin-lactone-ether-glucuronide / G3 beta-glucuronidase
   atorvastatin-lactone-ether-glucuronide / G3 + H2O => atorvastatin-lactone + D-glucuronate  (cytosol)
   Genes: 670890.3.5375_56.peg

49. Bis-(P-Hydroxy-Phenyl)-Pyridyl-2-Methane Glucuronide beta-glucuronidase
   Bis-(P-Hydroxy-Phenyl)-Pyridyl-2-Methane Glucuronide + H2O => (Bis-(P-Hydroxyphenyl)-Pyridyl-2-Methane + D-glucuronate + H+  (cytosol)
   Genes: 670890.3.5375_56.peg

50. BILR M10 beta-glucuronidase
   BILR M10 + H2O => BILR 355 + D-glucuronate + H+  (cytosol)
   Genes: 670890.3.5375_56.peg

51. BILR M12 beta-glucuronidase
   BILR M12 + H2O => BILR M7 + D-glucuronate + H+  (cytosol)
   Genes: 670890.3.5375_56.peg

52. BILR M15 beta-glucuronidase
   BILR M15 + H2O => BILR M14 + D-glucuronate + H+  (cytosol)
   Genes: 670890.3.5375_56.peg

53. BILR M16 beta-glucuronidase
   BILR M16 + H2O => BILR 355 + D-glucuronate + H+  (cytosol)
   Genes: 670890.3.5375_56.peg

54. Bosentan Glucuronide beta-glucuronidase
   Bosentan Glucuronide + H2O => Bosentan + D-glucuronate + H+  (cytosol)
   Genes: 670890.3.5375_56.peg

55. Benzoic Acid Glucuronide beta-glucuronidase
   Benzoic Acid Glucuronide + H2O => benzoate + D-glucuronate + H+  (cytosol)
   Genes: 670890.3.5375_56.peg

56. Chloramphenicol Microbiota nitroreduction, periplasmatic
   Chloramphenicol [periplasm] + H+ [cytosol] + NADPH [cytosol] <=> H2O [cytosol] + NADP+ [cytosol] + Nitrosochloramphenicol [periplasm]

57. S-carboxy ibuprofen beta-glucuronidase
   S-carboxy ibuprofen glucuronide + H2O => S-carboxy ibuprofen + D-glucuronate + H+  (cytosol)
   Genes: 670890.3.5375_56.peg

58. Carbamazepine Glucuronide beta-glucuronidase
   Carbamazepine Glucuronide + H2O => Carbamazepine + D-glucuronate  (cytosol)
   Genes: 670890.3.5375_56.peg

59. Cytochrome Cbb3 oxidase (Ubiquinol), periplasmatic
   4 H+ [cytosol] + 0.5 O2 [cytosol] + Ubiquinol-8 [cytosol] => H2O [cytosol] + 4 H+ [periplasm] + Ubiquinone-8 [cytosol]

60. CD6168 Glucuronide beta-glucuronidase
   CD6168 Glucuronide + H2O => CD6168 + D-glucuronate + 2 H+  (cytosol)
   Genes: 670890.3.5375_56.peg

61. Chloramphenicol 3-Glucuronide beta-glucuronidase
   Chloramphenicol 3-Glucuronide + H2O => Chloramphenicol + D-glucuronate  (cytosol)
   Genes: 670890.3.5375_56.peg

62. Carboxycelecoxib Glucuronide beta-glucuronidase
   Carboxycelecoxib Glucuronide + H2O => Carboxycelecoxib + D-glucuronate + H+  (cytosol)
   Genes: 670890.3.5375_56.peg

63. Celecoxib Glucuronide beta-glucuronidase
   Celecoxib Glucuronide + H2O => Celecoxib + D-glucuronate  (cytosol)
   Genes: 670890.3.5375_56.peg

64. Clopidogrel Acyl-Beta-D-Glucuronide beta-glucuronidase
   Clopidogrel Acyl-Beta-D-Glucuronide + H2O => Clopidogrel Carboxylic Acid + D-glucuronate  (cytosol)
   Genes: 670890.3.5375_56.peg

65. cerivastatin-M1-glucuronide beta-glucuronidase
   cerivastatin-M1-glucuronide + H2O => cerivastatin-M1 + D-glucuronate  (cytosol)
   Genes: 670890.3.5375_56.peg

66. cerivastatin-M23-glucuronide beta-glucuronidase
   cerivastatin-M23-glucuronide + H2O => cerivastatin-M23 + D-glucuronate  (cytosol)
   Genes: 670890.3.5375_56.peg

67. Clonazepam Microbiota nitroreduction, periplasmatic
   Clonazepam [periplasm] + 3 H+ [cytosol] + 3 NADPH [cytosol] <=> 7-Aminoclonazepam [periplasm] + 2 H2O [cytosol] + 3 NADP+ [cytosol]

68. Deaminated Amiodarone Glucuronide (M14) beta-glucuronidase
   Deaminated Amiodarone Glucuronide (M14) + H2O => Deaminated Amiodarone (M5) + D-glucuronate  (cytosol)
   Genes: 670890.3.5375_56.peg

69. Diclofenac Acyl Glucuronide beta-glucuronidase
   Diclofenac Acyl Glucuronide + H2O => Diclofenac + D-glucuronate + H+  (cytosol)
   Genes: 670890.3.5375_56.peg

70. Di-N-Desethylamiodarone Glucuronide Conjugate (DDEA_Glc) beta-glucuronidase
   Di-N-Desethylamiodarone Glucuronide Conjugate (DDEA_Glc) + H2O => Di-N-Desethylamiodarone (DDEA) + D-glucuronate  (cytosol)
   Genes: 670890.3.5375_56.peg

71. Desmethylastemozole Glucuronide beta-glucuronidase
   Desmethylastemozole Glucuronide + H2O => Desmethylastemizole + D-glucuronate  (cytosol)
   Genes: 670890.3.5375_56.peg

72. Digoxin 16-Glucuronide beta-glucuronidase
   Digoxin 16-Glucuronide + H2O => Digoxin + D-glucuronate + H+  (cytosol)
   Genes: 670890.3.5375_56.peg

73. Deleobuvir Glucuronide beta-glucuronidase
   Deleobuvir Glucuronide + H2O => Deleobuvir + D-glucuronate + 2 H+  (cytosol)
   Genes: 670890.3.5375_56.peg

74. Donepezil Metabolite M11 beta-glucuronidase
   Donepezil Metabolite M11 + H2O => 6-O-Desmethyldonepezil + D-glucuronate  (cytosol)
   Genes: 670890.3.5375_56.peg

75. Donepezil Metabolite M12 beta-glucuronidase
   Donepezil Metabolite M12 + H2O => 5-O-Desmethyl Donepezil + D-glucuronate  (cytosol)
   Genes: 670890.3.5375_56.peg

76. Donepezil Metabolite M13 beta-glucuronidase
   Donepezil Metabolite M13 + H2O => Donepezil Metabolite M9 + D-glucuronate  (cytosol)
   Genes: 670890.3.5375_56.peg

77. Donepezil Metabolite M14 beta-glucuronidase
   Donepezil Metabolite M14 + H2O => Donepezil Metabolite M9 + D-glucuronate  (cytosol)
   Genes: 670890.3.5375_56.peg

78. Etravarine Dihydroxylated Glucuronide beta-glucuronidase
   Etravarine Dihydroxylated Glucuronide + H2O => Etravarine Dihydroxylated (M4, M5, M6) + D-glucuronate + H+  (cytosol)
   Genes: 670890.3.5375_56.peg

79. Dihydroxyvoriconazole Glucuronide beta-glucuronidase
   Dihydroxyvoriconazole Glucuronide + H2O => Dihydroxyvoriconazole + D-glucuronate + H+  (cytosol)
   Genes: 670890.3.5375_56.peg

80. Dextrorphan O-Glucuronide beta-glucuronidase
   Dextrorphan O-Glucuronide + H2O => Dextrorphan + D-glucuronate + H+  (cytosol)
   Genes: 670890.3.5375_56.peg

81. Efavirenz Glucuronide beta-glucuronidase
   Efavirenz Glucuronide + H2O => Efavirenz + D-glucuronate + H+  (cytosol)
   Genes: 670890.3.5375_56.peg

82. Eltrombopag Glucuronide (M2) beta-glucuronidase
   Eltrombopag Glucuronide (M2) + H2O => Eltrombopag + D-glucuronate + H+  (cytosol)
   Genes: 670890.3.5375_56.peg

83. Eltrombopag M4 (Glucuronide Conjugate) beta-glucuronidase
   Eltrombopag M4 (Glucuronide Conjugate) + H2O => D-glucuronate + H+ + Sb_Y (Intermediate Of M4)  (cytosol)
   Genes: 670890.3.5375_56.peg

84. Estradiol-17-glucuronide beta-glucuronidase
   17beta-estradiol 3-glucosiduronic acid + H2O => Estradiol c + D-glucuronate + H+  (cytosol)
   Genes: 670890.3.5375_56.peg

85. Estriol-16-glucuronide beta-glucuronidase
   16-Glucuronide-estriol + H2O => Estriol c + D-glucuronate + H+  (cytosol)
   Genes: 670890.3.5375_56.peg

86. Estrone-3-glucuronide beta-glucuronidase
   estrone 3-glucosiduronic acid + H2O => Estrone cytosol + D-glucuronate + H+  (cytosol)
   Genes: 670890.3.5375_56.peg

87. Ezetimibe Glucuronide beta-glucuronidase
   Ezetimibe Glucuronide + H2O => Ezetimibe + D-glucuronate  (cytosol)
   Genes: 670890.3.5375_56.peg

88. Cytosine Deaminase (5-Fluorocytosine)
   5-Fluorocytosine + H2O + H+ => 5-Fluorouracil + Ammonium  (cytosol)
   Genes: 670890.3.4334.peg

89. fluvstatin-glucuronide beta-glucuronidase
   fluvstatin-glucuronide + H2O => fluvastatin + D-glucuronate  (cytosol)
   Genes: 670890.3.5375_56.peg

90. des-isopropyl-dihydro-fluvastatin-tetranor-glucuronide beta-glucuronidase
   des-isopropyl-dihydro-fluvastatin-tetranor-glucuronide + H2O => des-isopropyl-dihydro-fluvastatin-tetranor + D-glucuronate  (cytosol)
   Genes: 670890.3.5375_56.peg

91. Galantamine Glucuronide beta-glucuronidase
   Galantamine Glucuronide + H2O => D-glucuronate + Galantamine  (cytosol)
   Genes: 670890.3.5375_56.peg

92. Gemfibrozil 1-O-Beta-Glucuronide beta-glucuronidase
   Gemfibrozil 1-O-Beta-Glucuronide + H2O => D-glucuronate + Gemfibrozil + H+  (cytosol)
   Genes: 670890.3.5375_56.peg

93. M3 Glucuronide beta-glucuronidase
   M3 Glucuronide + H2O => D-glucuronate + Gemfibrozil M3 (Benzoic Acid Metabolite) + H+  (cytosol)
   Genes: 670890.3.5375_56.peg

94. M2 Glucuronide beta-glucuronidase
   M2 Glucuronide + H2O => D-glucuronate + Gemfibrozil M2 (Benzyl Alcohol Metabolite) + H+  (cytosol)
   Genes: 670890.3.5375_56.peg

95. M1 Glucuronide beta-glucuronidase
   M1 Glucuronide + H2O => D-glucuronate + Gemfibrozil M1 (4-Ring Hydroxylated Metabolite) + H+  (cytosol)
   Genes: 670890.3.5375_56.peg

96. glucuronide-thiomethyl-acetaminophen conjugate beta-glucuronidase
   glucuronide-thiomethyl-acetaminophen conjugate + H2O => D-glucuronate + thiomethyl-conjugate-acetaminophen  (cytosol)
   Genes: 670890.3.5375_56.peg

97. H+/K+ Gastric/Non-Gastric P-ATPase And ABC ATPase, periplasmatic, EC 3.6.3.10, 3.6.3.12
   ATP [cytosol] + H2O [cytosol] + potassium [periplasm] => ADP [cytosol] + H+ [periplasm] + potassium [cytosol] + phosphate [cytosol]

98. Hesperetin 3 7-Diglucuronide beta-glucuronidase
   H2O + Hesperetin 3,7-Diglucuronide => D-glucuronate + Hesperetin 7-O-Glucuronide (Aglycone Of Hesperidin)  (cytosol)
   Genes: 670890.3.5375_56.peg

99. Hesperetin 7-O-Glucuronide (Aglycone Of Hesperidin) beta-glucuronidase
   H2O + Hesperetin 7-O-Glucuronide (Aglycone Of Hesperidin) => D-glucuronate + Hesperetin  (cytosol)
   Genes: 670890.3.5375_56.peg

100. Hesperetin 3 7-Diglucuronide beta-glucuronidase
   H2O + Hesperetin 3,7-Diglucuronide => D-glucuronate + Hesperetin 3-O-Glucuronide (Aglycone Of Hesperidin)  (cytosol)
   Genes: 670890.3.5375_56.peg

101. Hesperetin 3-O-Glucuronide (Aglycone Of Hesperidin) beta-glucuronidase
   H2O + Hesperetin 3-O-Glucuronide (Aglycone Of Hesperidin) => D-glucuronate + Hesperetin  (cytosol)
   Genes: 670890.3.5375_56.peg

102. Hesperetin 3-O-Glucuronide 7-Sulfate beta-glucuronidase
   H2O + Hesperetin 3-O-Glucuronide 7-Sulfate => D-glucuronate + H+ + Hesperetin 7-O-Sulfate  (cytosol)
   Genes: 670890.3.5375_56.peg

103. Hesperetin 7-O-Glucuronide 3-Sulfate beta-glucuronidase
   H2O + Hesperetin 7-O-Glucuronide 3-Sulfate => D-glucuronate + H+ + Hesperetin 3-O-Sulfate  (cytosol)
   Genes: 670890.3.5375_56.peg

104. ibuprofen acyl glucuronide beta-glucuronidase
   H2O + ibuprofen acyl glucuronide => D-glucuronate + H+ + ibuprofen-S  (cytosol)
   Genes: 670890.3.5375_56.peg

105. Indomethacin Glucuronide beta-glucuronidase
   H2O + Indomethacin Glucuronide => D-glucuronate + H+ + Indomethacin  (cytosol)
   Genes: 670890.3.5375_56.peg

106. Indanyl Glucuronide M1 beta-glucuronidase
   H2O + Indanyl Glucuronide M1 => D-glucuronate + H+ + Indinavir  (cytosol)
   Genes: 670890.3.5375_56.peg

107. 5-aminosalicylic acid acetylation
   Acetyl-CoA + Isoniazid <=> N-Acetylisoniazid + CoA  (cytosol)
   Genes: 670890.3.5173_48.peg

108. Isosorbide 5-Mononitrate 2-Beta-D-Glucuronide beta-glucuronidase
   H2O + Isosorbide 5-Mononitrate 2-Beta-D-Glucuronide => D-glucuronate + Isosorbide 5-Mononitrate  (cytosol)
   Genes: 670890.3.5375_56.peg

109. Ketoprofen Glucuronide beta-glucuronidase
   H2O + Ketoprofen Glucuronide => D-glucuronate + H+ + Ketoprofen (2-(3-Benzoylphenyl)Propionic Acid)  (cytosol)
   Genes: 670890.3.5375_56.peg

110. Losartan-N1-glucuronide beta-glucuronidase
   H2O + Losartan-N1-glucuronide => D-glucuronate + H+ + Losartan  (cytosol)
   Genes: 670890.3.5375_56.peg

111. Losartan-M4 (glucuronide derivative) beta-glucuronidase
   H2O + Losartan-M4 (glucuronide derivative) => D-glucuronate + H+ + Losartan-E3174/ losartan-M6  (cytosol)
   Genes: 670890.3.5375_56.peg

112. Losartan-N2-glucuronide / Losartan-M7 beta-glucuronidase
   H2O + Losartan-N2-glucuronide / Losartan-M7 => D-glucuronate + H+ + Losartan  (cytosol)
   Genes: 670890.3.5375_56.peg

113. Midazolam-glucuronide beta-glucuronidase
   H2O + Midazolam-Glucuronide => D-glucuronate + H+ + Midazolam  (cytosol)
   Genes: 670890.3.5375_56.peg

114. Midazolam Glucuronide beta-glucuronidase
   H2O + Midazolam Glucuronide => D-glucuronate + Midazolam  (cytosol)
   Genes: 670890.3.5375_56.peg

115. Misonidazole Glucuronide beta-glucuronidase
   H2O + Misonidazole Glucuronide => D-glucuronate + Misonidazole  (cytosol)
   Genes: 670890.3.5375_56.peg

116. Morphine 3-Glucuronide beta-glucuronidase
   H2O + Morphine 3-Glucuronide => D-glucuronate + H+ + Morphine  (cytosol)
   Genes: 670890.3.5375_56.peg

117. Morphine 6-Glucuronide beta-glucuronidase
   H2O + Morphine 6-Glucuronide => D-glucuronate + H+ + Morphine  (cytosol)
   Genes: 670890.3.5375_56.peg

118. Metronidazole Beta-D-Glucuronide beta-glucuronidase
   H2O + Metronidazole Beta-D-Glucuronide => D-glucuronate + Metronidazole  (cytosol)
   Genes: 670890.3.5375_56.peg

119. Nisoldipine (M5) Glucuronide beta-glucuronidase
   H2O + Nisoldipine (M5) Glucuronide => D-glucuronate + H+ + Nisoldipine (M5)  (cytosol)
   Genes: 670890.3.5375_56.peg

120. Norverapamil Glucuronide beta-glucuronidase
   H2O + H+ + Norverapamil Glucuronide => D-glucuronate + Norverapamil  (cytosol)
   Genes: 670890.3.5375_56.peg

121. beta-glucuronidase reaction product export Norverapamil, periplasmatic
   Norverapamil [cytosol] => Norverapamil [periplasm]

122. Nitrazepam Microbiota nitroreduction, periplasmatic
   3 H+ [periplasm] + 3 NADPH [cytosol] + Nitrazepam, Benzalin, Neozepam [periplasm] <=> 7-Amino Nitrozepam [periplasm] + 2 H2O [periplasm] + 3 NADP+ [cytosol]

123. N-Hydroxylated Phenacetin Glucuronide beta-glucuronidase
   N-Hydroxylated Phenacetin Glucuronide + H2O => N-Hydroxylated Phenacetin + D-glucuronate  (cytosol)
   Genes: 670890.3.5375_56.peg

124. O-Desmethylepigalantamine Glucuronide beta-glucuronidase
   H2O + O-Desmethylepigalantamine Glucuronide => D-glucuronate + O-Desmethylepigalantamine  (cytosol)
   Genes: 670890.3.5375_56.peg

125. O-Desmethylgalantamine Glucuronide beta-glucuronidase
   H2O + O-Desmethylgalantamine Glucuronide => D-glucuronate + O-Desmethylgalantamine  (cytosol)
   Genes: 670890.3.5375_56.peg

126. Etravarine Monohydroxylated Glucuronide (M7) beta-glucuronidase
   H2O + Etravarine Monohydroxylated Glucuronide (M7) => D-glucuronate + H+ + Etravarine Monohydroxylated (M1, M2, M3)  (cytosol)
   Genes: 670890.3.5375_56.peg

127. Phenobarbital O-Glucuronide beta-glucuronidase
   H2O + Phenobarbital O-Glucuronide => D-glucuronate + P-Hydroxyphenobarbital  (cytosol)
   Genes: 670890.3.5375_56.peg

128. 3-(3-Hydroxyphenyl)Propionate Glucuronide beta-glucuronidase
   H2O + 3-(3-Hydroxyphenyl)Propionate Glucuronide => D-glucuronate + p-hydroxyphenylpropionic acid  (cytosol)
   Genes: 670890.3.5375_56.peg

129. Phenacetin Glucuronide beta-glucuronidase
   H2O + Phenacetin Glucuronide => N-Hydroxylated Phenacetin + D-glucuronate  (cytosol)
   Genes: 670890.3.5375_56.peg

130. Probenecid Acyl Beta-D-Glucuronide beta-glucuronidase
   H2O + Probenecid Acyl Beta-D-Glucuronide => D-glucuronate + H+ + Probenecid  (cytosol)
   Genes: 670890.3.5375_56.peg

131. Prontosil Glucuronide beta-glucuronidase
   H2O + Prontosil Glucuronide => D-glucuronate + Prontosil  (cytosol)
   Genes: 670890.3.5375_56.peg

132. Propranolol Glucuronide beta-glucuronidase
   H2O + Propranolol Glucuronide => D-glucuronate + Propranolol  (cytosol)
   Genes: 670890.3.5375_56.peg

133. Paroxetine Mii Glucuronide beta-glucuronidase
   H2O + Paroxetine Mii Glucuronide => D-glucuronate + H+ + Paroxetine Mii  (cytosol)
   Genes: 670890.3.5375_56.peg

134. Paroxetine Mi Glucuronide beta-glucuronidase
   H2O + Paroxetine Mi Glucuronide => D-glucuronate + H+ + Paroxetine Mi  (cytosol)
   Genes: 670890.3.5375_56.peg

135. pitavastatin-glucuronide beta-glucuronidase
   2 H2O + pitavastatin-glucuronide => 2 D-glucuronate + 2 H+ + pitavastatin  (cytosol)
   Genes: 670890.3.5375_56.peg

136. pravastatin glucuronide beta-glucuronidase
   H2O + pravastatin glucuronide => D-glucuronate + pravastatin  (cytosol)
   Genes: 670890.3.5375_56.peg

137. Lactam N-Glucuronide Of R406 beta-glucuronidase
   H2O + Lactam N-Glucuronide Of R406 => D-glucuronate + H+ + R406  (cytosol)
   Genes: 670890.3.5375_56.peg

138. Glucuronide R529 beta-glucuronidase
   H2O + Glucuronide R529 => D-glucuronate + H+ + R529  (cytosol)
   Genes: 670890.3.5375_56.peg

139. Regorafenib-glucuronide beta-glucuronidase
   H2O + regorafenib-N-ß-glucuronide => D-glucuronate + H+ + Regorafenib  (cytosol)
   Genes: 670890.3.5375_56.peg

140. Repaglinide Acyl-Beta-D-Glucuronide beta-glucuronidase
   H2O + Repaglinide Acyl-Beta-D-Glucuronide => D-glucuronate + H+ + Repaglinide  (cytosol)
   Genes: 670890.3.5375_56.peg

141. SKF 104557 Carbamyl Glucuronide beta-glucuronidase
   H2O + SKF 104557 Carbamyl Glucuronide => CO2 + D-glucuronate + H+ + SKF 104557 (N-Despropyl Ropinirole)  (cytosol)
   Genes: 670890.3.5375_56.peg

142. SKF 96990 Glucuronide beta-glucuronidase
   H2O + SKF 96990 Glucuronide => D-glucuronate + SKF 96990  (cytosol)
   Genes: 670890.3.5375_56.peg

143. SKF 89124 Glucuronide beta-glucuronidase
   H2O + SKF 89124 Glucuronide => D-glucuronate + Hydroxy Ropinirole  (cytosol)
   Genes: 670890.3.5375_56.peg

144. rosuvastatin-glucuronide beta-glucuronidase
   2 H2O + rosuvastatin-glucuronide => 2 D-glucuronate + 2 H+ + rosuvastatin  (cytosol)
   Genes: 670890.3.5375_56.peg

145. R-6-Hydroxywarfarin Glucuronate beta-glucuronidase
   R-6-Hydroxywarfarin Glucuronate + H2O => R-6-Hydroxywarfarin + D-glucuronate + 2 H+  (cytosol)
   Genes: 670890.3.5375_56.peg

146. R-7-Hydroxy Warfarin Glucuronate beta-glucuronidase
   R-7-Hydroxy Warfarin Glucuronate + H2O => R-7-Hydroxywarfarin + D-glucuronate + 2 H+  (cytosol)
   Genes: 670890.3.5375_56.peg

147. R-8-Hydroxywarfarin Glucuronate beta-glucuronidase
   R-8-Hydroxywarfarin Glucuronate + H2O => R-8-Hydroxywarfarin + D-glucuronate + 2 H+  (cytosol)
   Genes: 670890.3.5375_56.peg

148. SCH 488128 beta-glucuronidase
   H2O + SCH 488128 => Ezetimibe + D-glucuronate  (cytosol)
   Genes: 670890.3.5375_56.peg

149. SCH 57871 Glucuronide beta-glucuronidase
   H2O + SCH 57871 Glucuronide => D-glucuronate + SCH 57871  (cytosol)
   Genes: 670890.3.5375_56.peg

150. Selenate reductase (2-demethylmenaquinone), periplasmatic
   2-Demethylmenaquinol 8 [cytosol] + selenate [periplasm] => 2-Demethylmenaquinone 8 [cytosol] + H2O [periplasm] + selenite [periplasm]

151. Selenate reductase (Menaquinol), periplasmatic
   Menaquinol 8 [cytosol] + selenate [periplasm] => H2O [periplasm] + Menaquinone 8 [cytosol] + selenite [periplasm]

152. Nw 1689 Acyl Glucuronide beta-glucuronidase
   H2O + Nw 1689 Acyl Glucuronide => D-glucuronate + H+ + Nw 1689 (N-Dealkylated Safinamide)  (cytosol)
   Genes: 670890.3.5375_56.peg

153. Sulfathiazole Glucuronide beta-glucuronidase
   H2O + Sulfathiazole Glucuronide => D-glucuronate + Sulfathiazole  (cytosol)
   Genes: 670890.3.5375_56.peg

154. simvastatin-acyl-glucuronide beta-glucuronidase
   H2O + simvastatin-acyl-glucuronide => D-glucuronate + H+ + simvastatin dihydroxy acid form  (cytosol)
   Genes: 670890.3.5375_56.peg

155. 2-Sulfamoylacetylphenol Glucuronide beta-glucuronidase
   H2O + 2-Sulfamoylacetylphenol Glucuronide => D-glucuronate + H+ + 2-Sulfamoylacetylphenol  (cytosol)
   Genes: 670890.3.5375_56.peg

156. SN38 glucuronide beta-glucuronidase
   H2O + SN38 glucuronide => D-glucuronate + H+ + SN-38  (cytosol)
   Genes: 670890.3.5375_56.peg

157. Sulfinpyrazone Glucuronide beta-glucuronidase
   H2O + Sulfinpyrazone Glucuronide => D-glucuronate + Sulfinpyrazone  (cytosol)
   Genes: 670890.3.5375_56.peg

158. Sulfinpyrazone Sulfone Glucuronide beta-glucuronidase
   H2O + Sulfinpyrazone Sulfone Glucuronide => D-glucuronate + Sulfinpyrazone Sulfone  (cytosol)
   Genes: 670890.3.5375_56.peg

159. Sitagliptin M3 (Ether Glucuronide Conjugate Of A Hydroxylated Derivative) beta-glucuronidase
   H2O + Sitagliptin M3 (Ether Glucuronide Conjugate Of A Hydroxylated Derivative) => D-glucuronate + Sitagliptin  (cytosol)
   Genes: 670890.3.5375_56.peg

160. Sitagliptin M4 (N-Carbomyl Glucuronide Conjugate) beta-glucuronidase
   H2O + H+ + Sitagliptin M4 (N-Carbomyl Glucuronide Conjugate) => CO2 + D-glucuronate + Sitagliptin  (cytosol)
   Genes: 670890.3.5375_56.peg

161. S-4-Hydroxywarfarin Glucuronate beta-glucuronidase
   S-4-Hydroxywarfarin Glucuronate + H2O => S-4-Hydroxywarfarin + D-glucuronate + 2 H+  (cytosol)
   Genes: 670890.3.5375_56.peg

162. S-6-Hydroxywarfarin Glucuronate beta-glucuronidase
   S-6-Hydroxywarfarin Glucuronate + H2O => S-6-Hydroxywarfarin + D-glucuronate + 2 H+  (cytosol)
   Genes: 670890.3.5375_56.peg

163. N-(2-Methyl-3-Chlorophenyl)-Anthranilic Acid beta-glucuronidase
   H2O + N-(2-Methyl-3-Chlorophenyl)-Anthranilic Acid => D-glucuronate + H+ + Tolfenamic Acid  (cytosol)
   Genes: 670890.3.5375_56.peg

164. Troglitazone Glucuronide beta-glucuronidase
   H2O + Troglitazone Glucuronide => D-glucuronate + Troglitazone  (cytosol)
   Genes: 670890.3.5375_56.peg

165. NAD(P) transhydrogenase, periplasmatic, EC 1.6.1.1
   2 H+ [periplasm] + NADH [cytosol] + NADP+ [cytosol] => 2 H+ [cytosol] + NAD+ [cytosol] + NADPH [cytosol]

166. N-(2-Hydroxymethyl-3-Chlorophenyl)-Anthranilic Acid beta-glucuronidase
   H2O + N-(2-Hydroxymethyl-3-Chlorophenyl)-Anthranilic Acid => D-glucuronate + H+ + Tolfenamic Acid 2  (cytosol)
   Genes: 670890.3.5375_56.peg

167. N-(2-Hydroxymethyl-3-Chloro-4-Hydroxyphenyl)-Anthranilic Acid beta-glucuronidase
   H2O + N-(2-Hydroxymethyl-3-Chloro-4-Hydroxyphenyl)-Anthranilic Acid => D-glucuronate + H+ + Tolfenamic Acid 2A  (cytosol)
   Genes: 670890.3.5375_56.peg

168. N-(2-Formyl-3-Chlorophenyl) Anthranilic Acid beta-glucuronidase
   H2O + N-(2-Formyl-3-Chlorophenyl) Anthranilic Acid => D-glucuronate + H+ + Tolfenamic Acid 3  (cytosol)
   Genes: 670890.3.5375_56.peg

169. Tolfenamic Acid M4A beta-glucuronidase
   H2O + Tolfenamic Acid M4A => D-glucuronate + H+ + Tolfenamic Acid 1A  (cytosol)
   Genes: 670890.3.5375_56.peg

170. N-(2-Methyl-3- Chloro-4-Hydroxyphenyl)-Anthranilic Acid beta-glucuronidase
   H2O + N-(2-Methyl-3- Chloro-4-Hydroxyphenyl)-Anthranilic Acid => D-glucuronate + H+ + Tolfenamic Acid 1A  (cytosol)
   Genes: 670890.3.5375_56.peg

171. Tolfenamic Acid M5A beta-glucuronidase
   H2O + Tolfenamic Acid M5A => D-glucuronate + Tolfenamic Acid 1B  (cytosol)
   Genes: 670890.3.5375_56.peg

172. Tolfenamic Acid M5B beta-glucuronidase
   H2O + Tolfenamic Acid M5B => D-glucuronate + N-(2-Methyl-3-Chloro-5-Hydroxyphenyl)-Anthranilic Acid  (cytosol)
   Genes: 670890.3.5375_56.peg

173. N-(2-Methyl-3-Chloro-5-Hydroxyphenyl)-Anthranilic Acid beta-glucuronidase
   H2O + N-(2-Methyl-3-Chloro-5-Hydroxyphenyl)-Anthranilic Acid => D-glucuronate + H+ + Tolfenamic Acid 1B  (cytosol)
   Genes: 670890.3.5375_56.peg

174. N-(2-Carboxy-3-Chlorophenyl)-Anthranilic Acid beta-glucuronidase
   H2O + N-(2-Carboxy-3-Chlorophenyl)-Anthranilic Acid => D-glucuronate + H+ + Tolfenamic Acid 4  (cytosol)
   Genes: 670890.3.5375_56.peg

175. N-(2-Methyl-3-Chloro-4-Metoxyphenyl)-Anthranilic Acid beta-glucuronidase
   H2O + N-(2-Methyl-3-Chloro-4-Metoxyphenyl)-Anthranilic Acid => D-glucuronate + H+ + Tolfenamic Acid 1X  (cytosol)
   Genes: 670890.3.5375_56.peg

176. Telmisartan Glucuronide beta-glucuronidase
   H2O + Telmisartan Glucuronide => D-glucuronate + H+ + Telmisartan  (cytosol)
   Genes: 670890.3.5375_56.peg

177. Tolcapone N-Acetyl Amino Glucuronide beta-glucuronidase
   H2O + Tolcapone N-Acetyl Amino Glucuronide => D-glucuronate + Tolcapone N-Acetyl Amino Metabolite  (cytosol)
   Genes: 670890.3.5375_56.peg

178. Tolcapone Amine Glucuronide beta-glucuronidase
   H2O + Tolcapone Amine Glucuronide => D-glucuronate + Tolcapone Amine Derivative  (cytosol)
   Genes: 670890.3.5375_56.peg

179. Tolcapone 3-Beta-D-Glucuronide beta-glucuronidase
   H2O + Tolcapone 3-Beta-D-Glucuronide => D-glucuronate + Tolcapone  (cytosol)
   Genes: 670890.3.5375_56.peg

180. Tempol 1-O-Glucuronide And 4-O-Glucoside beta-glucuronidase
   H2O + Tempol 1-O-Glucuronide And 4-O-Glucoside => D-glucuronate + H+ + Tempol 4-O-Glucoside  (cytosol)
   Genes: 670890.3.5375_56.peg

181. Tempol 4-O-Glucuronide beta-glucuronidase
   H2O + Tempol 4-O-Glucuronide => D-glucuronate + H+ + Tempol Hydroxylamine  (cytosol)
   Genes: 670890.3.5375_56.peg

182. thiomethyl-sulphoxide-acetaminophen-glucuronide beta-glucuronidase
   H2O + thiomethyl-sulphoxide-acetaminophen-glucuronide => D-glucuronate + thiomethyl-sulphoxide-conjugate-acetaminophen  (cytosol)
   Genes: 670890.3.5375_56.peg

183. Eltrombopag M3 (Glucuronide Conjugate) beta-glucuronidase
   2 S-Adenosyl-L-homocysteine + Eltrombopag M3 (Glucuronide Conjugate) + 4 H+ + 2 NADH => 2 S-Adenosyl-L-methionine + D-glucuronate + 2 NAD+ + Sb-611855 (Intermediate Of M3)  (cytosol)
   Genes: 670890.3.5375_56.peg

184. glucuronide-conjugate of 3-methoxy-acetaminophen beta-glucuronidase
   S-Adenosyl-L-methionine + glucuronide-conjugate of 3-methoxy-acetaminophen + H2O => 3-methoxy-acetaminophen + S-Adenosyl-L-homocysteine + D-glucuronate + H+  (cytosol)
   Genes: 670890.3.5375_56.peg

Subsystem: Drug metabolism